Reactions with no subsystem in Latilactobacillus sakei (part 2 of 2)
Subsystem of Lactobacillus sakei strain LK-145 (Tjmoutinho/Lactobacillus), a genome-scale metabolic model of Latilactobacillus sakei. It holds 260 reactions and 187 genes.

133. 8-methyl-trans-dec-2-enoyl-ACP:NAD+ oxidoreductase (A-specific) (rxn05435_c), EC 1.3.1.0
   NADH + H+ + 8-methyl-trans-dec-2-enoyl-ACP => NAD + 8-methyl-decanoyl-ACP  (cytosol)
   Genes: 1599__SBML_DOT>SBML_DOT__peg_._1107

134. 8-methyl-decanoyl-ACP:malonyl-[acyl-carrier-protein] C-acyltransferase (decarboxylating) (rxn05371_c), EC 2.3.1.0
   Malonyl-acyl-carrierprotein- + 8-methyl-decanoyl-ACP => CO2 + ACP + 10-methyl-3-oxo-dodecanoyl-ACP  (cytosol)
   Genes: 1599__SBML_DOT>SBML_DOT__peg_._1113 and 1599__SBML_DOT>SBML_DOT__peg_._1117

135. 10-methyl-3-oxo-dodecanoyl-ACP:NADP+ oxidoreductase (rxn05372_c), EC 1.1.1.0
   NADPH + H+ + 10-methyl-3-oxo-dodecanoyl-ACP => NADP + 10-methyl-3-hydroxy-dodecanoyl-ACP  (cytosol)

136. 10-methyl-3-hydroxy-dodecanoyl-ACP hydro-lyase (rxn05373_c), EC 4.2.1.0
   10-methyl-3-hydroxy-dodecanoyl-ACP => H2O + 10-methyl-trans-dodec-2-enoyl-ACP  (cytosol)

137. 10-methyl-trans-dodec-2-enoyl-ACP:NAD+ oxidoreductase (A-specific) (rxn05436_c), EC 1.3.1.0
   NADH + H+ + 10-methyl-trans-dodec-2-enoyl-ACP => NAD + 10-methyl-dodecanoyl-ACP  (cytosol)
   Genes: 1599__SBML_DOT>SBML_DOT__peg_._1107

138. 10-methyl-dodecanoyl-ACP:malonyl-[acyl-carrier-protein] C-acyltransferase (decarboxylating) (rxn05375_c), EC 2.3.1.0
   Malonyl-acyl-carrierprotein- + 10-methyl-dodecanoyl-ACP => CO2 + ACP + 12-methyl-3-oxo-tetra-decanoyl-ACP  (cytosol)
   Genes: 1599__SBML_DOT>SBML_DOT__peg_._1113 and 1599__SBML_DOT>SBML_DOT__peg_._1117

139. 12-methyl-3-oxo-tetra-decanoyl-ACP:NADP+ oxidoreductase (rxn05376_c), EC 1.1.1.0
   NADPH + H+ + 12-methyl-3-oxo-tetra-decanoyl-ACP => NADP + 12-methyl-3-hydroxy-tetra-decanoyl-ACP  (cytosol)

140. 12-methyl-3-hydroxy-tetra-decanoyl-ACP hydro-lyase (rxn05377_c), EC 4.2.1.0
   12-methyl-3-hydroxy-tetra-decanoyl-ACP => H2O + 12-methyl-trans-tetra-dec-2-enoyl-ACP  (cytosol)

141. 12-methyl-trans-tetra-dec-2-enoyl-ACP:NAD+ oxidoreductase (A-specific) (rxn05437_c), EC 1.3.1.0
   NADH + H+ + 12-methyl-trans-tetra-dec-2-enoyl-ACP => NAD + 12-methyl-tetra-decanoyl-ACP  (cytosol)
   Genes: 1599__SBML_DOT>SBML_DOT__peg_._1107

142. 12-methyl-tetra-decanoyl-ACP:malonyl-[acyl-carrier-protein] C-acyltransferase (decarboxylating) (rxn05379_c), EC 2.3.1.0
   Malonyl-acyl-carrierprotein- + 12-methyl-tetra-decanoyl-ACP => CO2 + ACP + 14-methyl-3-oxo-hexa-decanoyl-ACP  (cytosol)
   Genes: 1599__SBML_DOT>SBML_DOT__peg_._1113 and 1599__SBML_DOT>SBML_DOT__peg_._1117

143. 14-methyl-3-oxo-hexa-decanoyl-ACP:NADP+ oxidoreductase (rxn05380_c), EC 1.1.1.0
   NADPH + H+ + 14-methyl-3-oxo-hexa-decanoyl-ACP => NADP + 14-methyl-3-hydroxy-hexa-decanoyl-ACP  (cytosol)

144. 14-methyl-3-hydroxy-hexa-decanoyl-ACP hydro-lyase (rxn05381_c), EC 4.2.1.0
   14-methyl-3-hydroxy-hexa-decanoyl-ACP => H2O + 14-methyl-trans-hexa-dec-2-enoyl-ACP  (cytosol)

145. 14-methyl-trans-hexa-dec-2-enoyl-ACP:NAD+ oxidoreductase (A-specific) (rxn05438_c), EC 1.3.1.0
   NADH + H+ + 14-methyl-trans-hexa-dec-2-enoyl-ACP => NAD + 14-methyl-hexa-decanoyl-ACP  (cytosol)
   Genes: 1599__SBML_DOT>SBML_DOT__peg_._1107

146. DNA replication (rxn13783_c)
   => DNA replication  (cytosol)
   Genes: 1599__SBML_DOT>SBML_DOT__peg_._1244 and 1599__SBML_DOT>SBML_DOT__peg_._1264 and 1599__SBML_DOT>SBML_DOT__peg_._1604 and 1599__SBML_DOT>SBML_DOT__peg_._1610 and 1599__SBML_DOT>SBML_DOT__peg_._1965 and 1599__SBML_DOT>SBML_DOT__peg_._1967 and 1599__SBML_DOT>SBML_DOT__peg_._1968 and 1599__SBML_DOT>SBML_DOT__peg_._1971 and 1599__SBML_DOT>SBML_DOT__peg_._1972 and 1599__SBML_DOT>SBML_DOT__peg_._317 and 1599__SBML_DOT>SBML_DOT__peg_._543 and 1599__SBML_DOT>SBML_DOT__peg_._872 and 1599__SBML_DOT>SBML_DOT__peg_._905 and 1599__SBML_DOT>SBML_DOT__peg_._913 and 1599__SBML_DOT>SBML_DOT__peg_._914 and 1599__SBML_DOT>SBML_DOT__peg_._924 and 1599__SBML_DOT>SBML_DOT__peg_._950 and 1599__SBML_DOT>SBML_DOT__peg_._962 and 1599__SBML_DOT>SBML_DOT__peg_._963

147. ATP:D-ribose-5-phosphate 1-phosphotransferase (rxn00771_c), EC 2.7.1.18
   ATP + H+ + ribose-5-phosphate <=> ADP + Ribose 1,5-bisphosphate  (cytosol)
   Genes: 1599__SBML_DOT>SBML_DOT__peg_._803

148. isopentadecanoyl-lipoteichoic acid synthesis (n=24), linked, glucose substituted (rxn10304_c), EC 2.4.1.52
   24 UDP-glucose + Isopentadecanoyllipoteichoic acid (n=24), linked, unsubstituted <=> 24 UDP + Isopentadecanoyllipoteichoic acid (n=24), linked, glucose substituted  (cytosol)
   Genes: 1599__SBML_DOT>SBML_DOT__peg_._294

149. isohexadecanoyl-phosphatidate cytidylyltransferase (rxn10225_c), EC 2.7.7.41
   CTP + 1,2-diisohexadecanoyl-sn-glycerol 3-phosphate <=> PPi + H+ + CDP-1,2-diisohexadecanoylglycerol  (cytosol)
   Genes: 1599__SBML_DOT>SBML_DOT__peg_._683

150. rxn03463 (rxn03463_c), EC 2.4.99.8
   CMP-N-acetylneuraminate + GT1a <=> CMP + H+ + GQ1  (cytosol)
   Genes: 1599__SBML_DOT>SBML_DOT__peg_._1273

151. Acylneuraminyl hydrolase (rxn03465_c), EC 3.2.1.18
   Neu5Ac + GT1b <=> H2O + GQ1  (cytosol)
   Genes: 1599__SBML_DOT>SBML_DOT__peg_._768

152. Lactose galactohydrolase (rxn00816_c), EC 3.2.1.108, 3.2.1.23
   H2O + LACT <=> D-Glucose + Galactose  (cytosol)
   Genes: 1599__SBML_DOT>SBML_DOT__peg_._156 or 1599__SBML_DOT>SBML_DOT__peg_._157

153. D-Glucose-1-phosphate:D-glucose-1-phosphate 6-phosphotransferase (rxn00013_c), EC 2.7.1.41
   2 H+ + 2 Glucose-1-phosphate <=> D-Glucose + D-glucose-1,6-biphosphate  (cytosol)
   Genes: 1599__SBML_DOT>SBML_DOT__peg_._1653

154. D-glucose aldose-ketose-isomerase (rxn00223_c), EC 5.3.1.5
   D-Glucose <=> D-Fructose  (cytosol)
   Genes: 1599__SBML_DOT>SBML_DOT__peg_._758

155. beta-glucosidase (methyl-alpha-D-glucoside) (rxn09978_c), EC 3.2.1.21
   H2O + alpha-Methyl-D-glucoside <=> D-Glucose + Methanol  (cytosol)
   Genes: 1599__SBML_DOT>SBML_DOT__peg_._768

156. beta-glucosidase (rxn09979_c), EC 3.2.1.21
   H2O + beta-Methylglucoside <=> D-Glucose + Methanol  (cytosol)
   Genes: 1599__SBML_DOT>SBML_DOT__peg_._768

157. ATP:nucleoside-phosphate phosphotransferase (rxn05814_c), EC 2.7.4.4
   ATP + Nucleoside phosphate <=> ADP + NDP  (cytosol)
   Genes: 1599__SBML_DOT>SBML_DOT__peg_._1267

158. myristoyl-lipoteichoic acid synthesis (n=24), unlinked, D-alanine substituted (rxn10317_c)
   24 ATP + 24 D-Alanine + Myristoyllipoteichoic acid (n=24), linked, unsubstituted => 24 PPi + 24 AMP + 50 H+ + Myristoyllipoteichoic acid (n=24), linked, D-alanine substituted  (cytosol)
   Genes: 1599__SBML_DOT>SBML_DOT__peg_._1542

159. CDP-diacylglycerol synthetase (n-C14:1) (rxn08308_c), EC 2.7.7.41
   CTP + 1,2-ditetradec-7-enoyl-sn-glycerol 3-phosphate <=> PPi + H+ + CDP-1,2-ditetradec-7-enoylglycerol  (cytosol)
   Genes: 1599__SBML_DOT>SBML_DOT__peg_._683

160. quinone reductase (rxn08976_c), EC 1.6.5.2, 1.6.5.3
   NADH + H+ + 2-Demethylmenaquinone 8 => NAD + 2-Demethylmenaquinol 8  (cytosol)
   Genes: 1599__SBML_DOT>SBML_DOT__peg_._1631 or 1599__SBML_DOT>SBML_DOT__peg_._1738

161. ATP:sedoheptulose 1-phosphotransferase (rxn02703_c), EC 2.7.1.3
   ATP + Volemulose <=> ADP + Sedoheptulose 1-phosphate  (cytosol)
   Genes: 1599__SBML_DOT>SBML_DOT__peg_._1838

162. reduced-riboflavin:NAD+ oxidoreductase (rxn08521_c), EC 1.5.1.30, 1.5.1.41
   NADH + 2 H+ + Riboflavin <=> NAD + Reduced riboflavin  (cytosol)
   Genes: 1599__SBML_DOT>SBML_DOT__peg_._1276

163. 2-Acetolactate carboxy-lyase (rxn02113_c), EC 4.1.1.5
   H+ + ALCTT => CO2 + ACTN  (cytosol)
   Genes: 1599__SBML_DOT>SBML_DOT__peg_._957

164. NAD kinase (dTTP) (rxn10060_c), EC 2.7.1.23
   NAD + TTP <=> NADP + H+ + dTDP  (cytosol)
   Genes: 1599__SBML_DOT>SBML_DOT__peg_._432

165. methionyl aminopeptidase (rxn12638_c)
   H2O + gly-pro-L => Glycine + L-Proline  (cytosol)
   Genes: 1599__SBML_DOT>SBML_DOT__peg_._355

166. isotetradecanoyl-phosphatidate cytidylyltransferase (rxn10222_c), EC 2.7.7.41
   CTP + 1,2-diisotetradecanoyl-sn-glycerol 3-phosphate <=> PPi + H+ + CDP-1,2-diisotetradecanoylglycerol  (cytosol)
   Genes: 1599__SBML_DOT>SBML_DOT__peg_._683

167. lactate oxidation (rxn08792_c), EC 1.1.2.3
   L-Lactate + Ubiquinone-8 => Pyruvate + Ubiquinol-8  (cytosol)
   Genes: 1599__SBML_DOT>SBML_DOT__peg_._1495 or 1599__SBML_DOT>SBML_DOT__peg_._262

168. 2-Acetolactate pyruvate-lyase (carboxylating) (rxn02185_c), EC 2.2.1.6
   TPP + ALCTT <=> Pyruvate + 2-Hydroxyethyl-ThPP  (cytosol)
   Genes: 1599__SBML_DOT>SBML_DOT__peg_._956

169. Biuret amidohydrolase (rxn03848_c), EC 3.5.1.84
   H2O + H+ + Biuret <=> CO2 + NH3 + Urea  (cytosol)
   Genes: 1599__SBML_DOT>SBML_DOT__peg_._375 or 1599__SBML_DOT>SBML_DOT__peg_._853

170. isopentadecanoyl-lipoteichoic acid synthesis (n=24), unlinked, D-alanine substituted (rxn10322_c)
   24 ATP + 24 D-Alanine + Isopentadecanoyllipoteichoic acid (n=24), linked, unsubstituted => 24 PPi + 24 AMP + 48 H+ + Isopentadecanoyllipoteichoic acid (n=24), linked, D-alanine substituted  (cytosol)
   Genes: 1599__SBML_DOT>SBML_DOT__peg_._1542

171. 14-methyl-trans-pentadec-2-enoyl-ACP:NAD+ oxidoreductase (A-specific) (rxn05450_c), EC 1.3.1.0
   NADH + H+ + 14-methyl-trans-pentadec-2-enoyl-ACP => NAD + 14-methyl-pentadecanoyl-ACP  (cytosol)
   Genes: 1599__SBML_DOT>SBML_DOT__peg_._1107

172. Undecaprenyl-diphospho-N-acetylmuramoyl-(N-acetylglucosamine)- (rxn03406_c), EC 6.3.1.2
   ATP + NH3 + Undecaprenyl-diphospho-N-acetylmuramoyl-(N-acetylglucosamine)-L-alanyl-D-glutamyl-L-lysyl-D-alanyl-D-alanine => ADP + Phosphate + H+ + Undecaprenyl-diphospho-N-acetylmuramoyl-(N-acetylglucosamine)-L-alanyl-D-glutaminyl-L-lysyl-D-alanyl-D-alanine  (cytosol)
   Genes: 1599__SBML_DOT>SBML_DOT__peg_._623

173. 10-methyl-trans-undec-2-enoyl-ACP:NAD+ oxidoreductase (A-specific) (rxn05448_c), EC 1.3.1.0
   NADH + H+ + 10-methyl-trans-undec-2-enoyl-ACP => NAD + 10-methyl-undecanoyl-ACP  (cytosol)
   Genes: 1599__SBML_DOT>SBML_DOT__peg_._1107

174. 10-methyl-undecanoyl-ACP:malonyl-[acyl-carrier-protein] C-acyltransferase (decarboxylating) (rxn05425_c), EC 2.3.1.0
   Malonyl-acyl-carrierprotein- + 10-methyl-undecanoyl-ACP => CO2 + ACP + 12-methyl-3-oxo-tridecanoyl-ACP  (cytosol)
   Genes: 1599__SBML_DOT>SBML_DOT__peg_._1113 and 1599__SBML_DOT>SBML_DOT__peg_._1117

175. 6-methyl-trans-hept-2-enoyl-ACP:NAD+ oxidoreductase (A-specific) (rxn05446_c), EC 1.3.1.0
   NADH + H+ + 6-methyl-trans-hept-2-enoyl-ACP => NAD + 6-methyl-heptanoyl-ACP  (cytosol)
   Genes: 1599__SBML_DOT>SBML_DOT__peg_._1107

176. 6-methyl-heptanoyl-ACP:malonyl-[acyl-carrier-protein] C-acyltransferase (decarboxylating) (rxn05417_c), EC 2.3.1.0
   Malonyl-acyl-carrierprotein- + 6-methyl-heptanoyl-ACP => CO2 + ACP + 8-methyl-3-oxo-nonanoyl-ACP  (cytosol)
   Genes: 1599__SBML_DOT>SBML_DOT__peg_._1113 and 1599__SBML_DOT>SBML_DOT__peg_._1117

177. guanylate kinase (GMP:dATP) (rxn09562_c)
   H+ + dATP + GMP <=> GDP + dADP  (cytosol)
   Genes: 1599__SBML_DOT>SBML_DOT__peg_._1267

178. rxn03282 (rxn03282_c), EC 1.1.1.1
   NAD + 5beta-Cholestane-3alpha,7alpha,26-triol <=> NADH + H+ + 3alpha,7alpha-Dihydroxy-5beta-cholestan-26-al  (cytosol)
   Genes: 1599__SBML_DOT>SBML_DOT__peg_._1013 or 1599__SBML_DOT>SBML_DOT__peg_._1398 or 1599__SBML_DOT>SBML_DOT__peg_._1562 or 1599__SBML_DOT>SBML_DOT__peg_._165

179. RNA transcription (rxn13784_c)
   => RNA transcription  (cytosol)
   Genes: 1599__SBML_DOT>SBML_DOT__peg_._1051 and 1599__SBML_DOT>SBML_DOT__peg_._1245 and 1599__SBML_DOT>SBML_DOT__peg_._127 and 1599__SBML_DOT>SBML_DOT__peg_._1896 and 1599__SBML_DOT>SBML_DOT__peg_._1897 and 1599__SBML_DOT>SBML_DOT__peg_._1974 and 1599__SBML_DOT>SBML_DOT__peg_._704 and 1599__SBML_DOT>SBML_DOT__peg_._93 and 1599__SBML_DOT>SBML_DOT__peg_._94

180. CDP-diacylglycerol synthetase (n-C12:0) (rxn08306_c), EC 2.7.7.41
   CTP + 1,2-didodecanoyl-sn-glycerol 3-phosphate <=> PPi + H+ + CDP-1,2-didodecanoylglycerol  (cytosol)
   Genes: 1599__SBML_DOT>SBML_DOT__peg_._683

181. isotetradecanoyl-lipoteichoic acid synthesis (n=24), unlinked, D-alanine substituted (rxn10321_c)
   24 ATP + 24 D-Alanine + Isotetradecanoyllipoteichoic acid (n=24), linked, unsubstituted => 24 PPi + 24 AMP + 48 H+ + Isotetradecanoyllipoteichoic acid (n=24), linked, D-alanine substituted  (cytosol)
   Genes: 1599__SBML_DOT>SBML_DOT__peg_._1542

182. aminopeptidase (rxn12643_c), EC 3.4.13.18
   H2O + Ala-Leu => L-Alanine + L-Leucine  (cytosol)
   Genes: 1599__SBML_DOT>SBML_DOT__peg_._355

183. Secondary_alcohol:NAD+ oxidoreductase (rxn05872_c), EC 1.1.1.1
   NAD + Secondary alcohol <=> NADH + H+ + Ketone  (cytosol)
   Genes: 1599__SBML_DOT>SBML_DOT__peg_._1013 or 1599__SBML_DOT>SBML_DOT__peg_._1398 or 1599__SBML_DOT>SBML_DOT__peg_._1562 or 1599__SBML_DOT>SBML_DOT__peg_._165

184. myristoyl-lipoteichoic acid synthesis (n=24), linked, glucose substituted (rxn10299_c), EC 2.4.1.52
   24 UDP-glucose + Myristoyllipoteichoic acid (n=24), linked, unsubstituted <=> 24 UDP + Myristoyllipoteichoic acid (n=24), linked, glucose substituted  (cytosol)
   Genes: 1599__SBML_DOT>SBML_DOT__peg_._294

185. Protein biosynthesis (rxn13782_c)
   => Protein biosynthesis  (cytosol)
   Genes: (1599__SBML_DOT>SBML_DOT__peg_._115 or 1599__SBML_DOT>SBML_DOT__peg_._1676) and (1599__SBML_DOT>SBML_DOT__peg_._1316 or 1599__SBML_DOT>SBML_DOT__peg_._569) and (1599__SBML_DOT>SBML_DOT__peg_._192 or 1599__SBML_DOT>SBML_DOT__peg_._611) and 1599__SBML_DOT>SBML_DOT__peg_._101 and 1599__SBML_DOT>SBML_DOT__peg_._102 and 1599__SBML_DOT>SBML_DOT__peg_._1024 and 1599__SBML_DOT>SBML_DOT__peg_._103 and 1599__SBML_DOT>SBML_DOT__peg_._104 and 1599__SBML_DOT>SBML_DOT__peg_._105 and 1599__SBML_DOT>SBML_DOT__peg_._1054 and 1599__SBML_DOT>SBML_DOT__peg_._1055 and 1599__SBML_DOT>SBML_DOT__peg_._106 and 1599__SBML_DOT>SBML_DOT__peg_._1062 and 1599__SBML_DOT>SBML_DOT__peg_._107 and 1599__SBML_DOT>SBML_DOT__peg_._1070 and 1599__SBML_DOT>SBML_DOT__peg_._1071 and 1599__SBML_DOT>SBML_DOT__peg_._108 and 1599__SBML_DOT>SBML_DOT__peg_._1085 and 1599__SBML_DOT>SBML_DOT__peg_._109 and 1599__SBML_DOT>SBML_DOT__peg_._1090 and 1599__SBML_DOT>SBML_DOT__peg_._110 and 1599__SBML_DOT>SBML_DOT__peg_._111 and 1599__SBML_DOT>SBML_DOT__peg_._112 and 1599__SBML_DOT>SBML_DOT__peg_._113 and 1599__SBML_DOT>SBML_DOT__peg_._114 and 1599__SBML_DOT>SBML_DOT__peg_._116 and 1599__SBML_DOT>SBML_DOT__peg_._1164 and 1599__SBML_DOT>SBML_DOT__peg_._117 and 1599__SBML_DOT>SBML_DOT__peg_._1177 and 1599__SBML_DOT>SBML_DOT__peg_._118 and 1599__SBML_DOT>SBML_DOT__peg_._119 and 1599__SBML_DOT>SBML_DOT__peg_._120 and 1599__SBML_DOT>SBML_DOT__peg_._121 and 1599__SBML_DOT>SBML_DOT__peg_._1225 and 1599__SBML_DOT>SBML_DOT__peg_._1229 and 1599__SBML_DOT>SBML_DOT__peg_._125 and 1599__SBML_DOT>SBML_DOT__peg_._1256 and 1599__SBML_DOT>SBML_DOT__peg_._126 and 1599__SBML_DOT>SBML_DOT__peg_._1263 and 1599__SBML_DOT>SBML_DOT__peg_._128 and 1599__SBML_DOT>SBML_DOT__peg_._1280 and 1599__SBML_DOT>SBML_DOT__peg_._1282 and 1599__SBML_DOT>SBML_DOT__peg_._140 and 1599__SBML_DOT>SBML_DOT__peg_._141 and 1599__SBML_DOT>SBML_DOT__peg_._1554 and 1599__SBML_DOT>SBML_DOT__peg_._1618 and 1599__SBML_DOT>SBML_DOT__peg_._1654 and 1599__SBML_DOT>SBML_DOT__peg_._187 and 1599__SBML_DOT>SBML_DOT__peg_._1962 and 1599__SBML_DOT>SBML_DOT__peg_._1964 and 1599__SBML_DOT>SBML_DOT__peg_._1966 and 1599__SBML_DOT>SBML_DOT__peg_._197 and 1599__SBML_DOT>SBML_DOT__peg_._1973 and 1599__SBML_DOT>SBML_DOT__peg_._201 and 1599__SBML_DOT>SBML_DOT__peg_._211 and 1599__SBML_DOT>SBML_DOT__peg_._242 and 1599__SBML_DOT>SBML_DOT__peg_._269 and 1599__SBML_DOT>SBML_DOT__peg_._274 and 1599__SBML_DOT>SBML_DOT__peg_._321 and 1599__SBML_DOT>SBML_DOT__peg_._322 and 1599__SBML_DOT>SBML_DOT__peg_._323 and 1599__SBML_DOT>SBML_DOT__peg_._441 and 1599__SBML_DOT>SBML_DOT__peg_._522 and 1599__SBML_DOT>SBML_DOT__peg_._544 and 1599__SBML_DOT>SBML_DOT__peg_._547 and 1599__SBML_DOT>SBML_DOT__peg_._548 and 1599__SBML_DOT>SBML_DOT__peg_._568 and 1599__SBML_DOT>SBML_DOT__peg_._677 and 1599__SBML_DOT>SBML_DOT__peg_._73 and 1599__SBML_DOT>SBML_DOT__peg_._873 and 1599__SBML_DOT>SBML_DOT__peg_._874 and 1599__SBML_DOT>SBML_DOT__peg_._900 and 1599__SBML_DOT>SBML_DOT__peg_._97 and 1599__SBML_DOT>SBML_DOT__peg_._98

186. CDP-diacylglycerol synthetase (n-C16:1) (rxn08310_c), EC 2.7.7.41
   CTP + 1,2-dihexadec-9-enoyl-sn-glycerol 3-phosphate <=> PPi + H+ + CDP-1,2-dihexadec-9-enoylglycerol  (cytosol)
   Genes: 1599__SBML_DOT>SBML_DOT__peg_._683

187. rxn06752 (rxn06752_c), EC 3.2.1.18
   H2O + GM2 <=> Neu5Ac + GA2  (cytosol)
   Genes: 1599__SBML_DOT>SBML_DOT__peg_._768

188. rxn06394 (rxn06394_c), EC 3.2.1.18
   Neu5Ac + LacCer <=> H2O + GM3  (cytosol)
   Genes: 1599__SBML_DOT>SBML_DOT__peg_._768

189. rxn03467 (rxn03467_c), EC 3.2.1.18
   H2O + GT1b <=> Neu5Ac + GD1b  (cytosol)
   Genes: 1599__SBML_DOT>SBML_DOT__peg_._768

190. rxn06760 (rxn06760_c), EC 3.2.1.18
   Neu5Ac + GM1 <=> H2O + GD1a  (cytosol)
   Genes: 1599__SBML_DOT>SBML_DOT__peg_._768

191. rxn03185 (rxn03185_c), EC 2.4.99.8
   CMP-N-acetylneuraminate + GD1a <=> CMP + H+ + GT1b  (cytosol)
   Genes: 1599__SBML_DOT>SBML_DOT__peg_._1273

192. rxn06759 (rxn06759_c), EC 2.4.99.8
   CMP-N-acetylneuraminate + GM1 <=> CMP + H+ + GD1b  (cytosol)
   Genes: 1599__SBML_DOT>SBML_DOT__peg_._1273

193. anteisopentadecanoyl-phosphatidate cytidylyltransferase (rxn10224_c), EC 2.7.7.41
   CTP + 1,2-dianteisopentadecanoyl-sn-glycerol 3-phosphate <=> PPi + H+ + CDP-1,2-dianteisopentadecanoylglycerol  (cytosol)
   Genes: 1599__SBML_DOT>SBML_DOT__peg_._683

194. palmitoyl-lipoteichoic acid synthesis (n=24), unlinked, D-alanine substituted (rxn10316_c)
   24 ATP + 24 D-Alanine + Palmitoyllipoteichoic acid (n=24), linked, unsubstituted => 24 PPi + 24 AMP + 48 H+ + Palmitoyllipoteichoic acid (n=24), linked, D-alanine substituted  (cytosol)
   Genes: 1599__SBML_DOT>SBML_DOT__peg_._1542

195. isohexadecanoyl-lipoteichoic acid synthesis (n=24), unlinked, D-alanine substituted (rxn10324_c)
   24 ATP + 24 D-Alanine + Isohexadecanoyllipoteichoic acid (n=24), linked, unsubstituted => 24 PPi + 24 AMP + 48 H+ + Isohexadecanoyllipoteichoic acid (n=24), linked, D-alanine substituted  (cytosol)
   Genes: 1599__SBML_DOT>SBML_DOT__peg_._1542

196. anteisopentadecanoyl-lipoteichoic acid synthesis (n=24), linked, glucose substituted (rxn10305_c), EC 2.4.1.52
   24 UDP-glucose + Anteisopentadecanoyllipoteichoic acid (n=24), linked, unsubstituted <=> 24 UDP + Anteisopentadecanoyllipoteichoic acid (n=24), linked, glucose substituted  (cytosol)
   Genes: 1599__SBML_DOT>SBML_DOT__peg_._294

197. UDPglucosamine 4-epimerase (rxn02737_c), EC 5.1.3.16
   UDP-glucosamine <=> UDP-galactosamine  (cytosol)
   Genes: 1599__SBML_DOT>SBML_DOT__peg_._1168 or 1599__SBML_DOT>SBML_DOT__peg_._665

198. Arbutin 6-phosphate glucohydrolase (rxn08025_c), EC 3.2.1.86
   H2O + Arbutin-6P <=> D-glucose-6-phosphate + Quinol  (cytosol)
   Genes: 1599__SBML_DOT>SBML_DOT__peg_._339 or 1599__SBML_DOT>SBML_DOT__peg_._700

199. D-glucose-6-phosphate aldose-ketose-isomerase (rxn00558_c), EC 5.3.1.9
   D-glucose-6-phosphate <=> D-fructose-6-phosphate  (cytosol)
   Genes: 1599__SBML_DOT>SBML_DOT__peg_._758

200. ITP:D-fructose-6-phosphate 1-phosphotransferase (rxn00557_c), EC 2.7.1.11
   ITP + D-fructose-6-phosphate <=> H+ + IDP + D-fructose-1,6-bisphosphate  (cytosol)
   Genes: 1599__SBML_DOT>SBML_DOT__peg_._70

201. UTP:D-fructose-6-phosphate 1-phosphotransferase (rxn00556_c), EC 2.7.1.11
   UTP + D-fructose-6-phosphate <=> UDP + H+ + D-fructose-1,6-bisphosphate  (cytosol)
   Genes: 1599__SBML_DOT>SBML_DOT__peg_._70

202. ADP:D-fructose-6-phosphate 1-phosphotransferase (rxn04043_c), EC 2.7.1.146
   ADP + D-fructose-6-phosphate <=> AMP + 2 H+ + D-fructose-1,6-bisphosphate  (cytosol)
   Genes: 1599__SBML_DOT>SBML_DOT__peg_._1777

203. CTP:D-fructose-6-phosphate 1-phosphotransferase (rxn00554_c), EC 2.7.1.11
   CTP + D-fructose-6-phosphate <=> H+ + CDP + D-fructose-1,6-bisphosphate  (cytosol)
   Genes: 1599__SBML_DOT>SBML_DOT__peg_._70

204. D-mannose-6-phosphate aldose-ketose-isomerase (rxn00559_c), EC 5.3.1.8
   D-mannose-6-phosphate <=> D-fructose-6-phosphate  (cytosol)
   Genes: 1599__SBML_DOT>SBML_DOT__peg_._795

205. 6-phospho-beta-glucosidase (rxn09992_c)
   H2O + Salicin-6P => D-glucose-6-phosphate + Saligenin  (cytosol)
   Genes: 1599__SBML_DOT>SBML_DOT__peg_._339 or 1599__SBML_DOT>SBML_DOT__peg_._700

206. citrate oxaloacetate-lyase (forming acetate from the pro-S carboxymethyl group of citrate) (rxn00265_c), EC 4.1.3.6
   Citrate <=> Acetate + Oxaloacetate  (cytosol)
   Genes: 1599__SBML_DOT>SBML_DOT__peg_._1236 or 1599__SBML_DOT>SBML_DOT__peg_._1235 or 1599__SBML_DOT>SBML_DOT__peg_._1237

207. ATP:erythritol 4-phosphotransferase (rxn01754_c), EC 2.7.1.27
   ATP + Phycite <=> ADP + D-Erythritol 4-phosphate  (cytosol)
   Genes: 1599__SBML_DOT>SBML_DOT__peg_._1302

208. 3-Oxooctodecanoyl-ACP:malonyl-[acyl-carrier-protein] C-acyltransferase (decarboxylating) (rxn05460_c), EC 2.3.1.0
   hexadecanoyl-acp + Malonyl-acyl-carrierprotein- => CO2 + ACP + 3-Oxooctodecanoyl-ACP  (cytosol)
   Genes: 1599__SBML_DOT>SBML_DOT__peg_._1113 and 1599__SBML_DOT>SBML_DOT__peg_._1117

209. rxn04132 (rxn04132_c)
   H2O + 5-Hydroxyisourate => CO2 + H+ + (R)-Allantoin  (cytosol)

210. anteisopentadecanoyl-lipoteichoic acid synthesis (n=24), unlinked, D-alanine substituted (rxn10323_c)
   24 ATP + 24 D-Alanine + Anteisopentadecanoyllipoteichoic acid (n=24), linked, unsubstituted => 24 PPi + 24 AMP + 47 H+ + Anteisopentadecanoyllipoteichoic acid (n=24), linked, D-alanine substituted  (cytosol)
   Genes: 1599__SBML_DOT>SBML_DOT__peg_._1542

211. Se-Adenosylselenohomocysteine hydrolase (rxn03378_c), EC 3.3.1.1
   H2O + Se-Adenosylselenohomocysteine <=> Adenosine + Selenohomocysteine  (cytosol)
   Genes: 1599__SBML_DOT>SBML_DOT__peg_._1797 or 1599__SBML_DOT>SBML_DOT__peg_._24

212. ATP:protein-L-histidine N(pi)-phosphotransferase (rxn06197_c), EC 2.7.13.1
   ATP + Protein histidine <=> ADP + H+ + Protein N-pros-phosphohistidine  (cytosol)
   Genes: 1599__SBML_DOT>SBML_DOT__peg_._1781 or 1599__SBML_DOT>SBML_DOT__peg_._200 or 1599__SBML_DOT>SBML_DOT__peg_._647

213. isotetradecanoyl-lipoteichoic acid synthesis (n=24), linked, glucose substituted (rxn10303_c), EC 2.4.1.52
   24 UDP-glucose + Isotetradecanoyllipoteichoic acid (n=24), linked, unsubstituted <=> 24 UDP + Isotetradecanoyllipoteichoic acid (n=24), linked, glucose substituted  (cytosol)
   Genes: 1599__SBML_DOT>SBML_DOT__peg_._294

214. CDP-diacylglycerol synthetase (n-C18:1) (rxn08312_c), EC 2.7.7.41
   CTP + 1,2-dioctadec-11-enoyl-sn-glycerol 3-phosphate <=> PPi + H+ + CDP-1,2-dioctadec-11-enoylglycerol  (cytosol)
   Genes: 1599__SBML_DOT>SBML_DOT__peg_._683

215. rxn06750 (rxn06750_c), EC 2.4.99.8
   CMP-N-acetylneuraminate + GM2 <=> CMP + H+ + GD2  (cytosol)
   Genes: 1599__SBML_DOT>SBML_DOT__peg_._1273

216. CDP-diacylglycerol synthetase (n-C16:0) (rxn08309_c), EC 2.7.7.41
   CTP + 1,2-dihexadecanoyl-sn-glycerol 3-phosphate <=> PPi + H+ + CDP-1,2-dihexadecanoylglycerol  (cytosol)
   Genes: 1599__SBML_DOT>SBML_DOT__peg_._683

217. 4-methyl-trans-pent-2-enoyl-ACP:NAD+ oxidoreductase (A-specific) (rxn05445_c), EC 1.3.1.0
   NADH + H+ + 4-methyl-trans-pent-2-enoyl-ACP => NAD + 4-methyl-pentanoyl-ACP  (cytosol)
   Genes: 1599__SBML_DOT>SBML_DOT__peg_._1107

218. 4-methyl-pentanoyl-ACP:malonyl-[acyl-carrier-protein] C-acyltransferase (decarboxylating) (rxn05413_c), EC 2.3.1.0
   Malonyl-acyl-carrierprotein- + 4-methyl-pentanoyl-ACP => CO2 + ACP + 6-methyl-3-oxo-heptanoyl-ACP  (cytosol)
   Genes: 1599__SBML_DOT>SBML_DOT__peg_._1113 and 1599__SBML_DOT>SBML_DOT__peg_._1117

219. 12-methyl-trans-tridec-2-enoyl-ACP:NAD+ oxidoreductase (A-specific) (rxn05449_c), EC 1.3.1.0
   NADH + H+ + 12-methyl-trans-tridec-2-enoyl-ACP => NAD + 12-methyl-tridecanoyl-ACP  (cytosol)
   Genes: 1599__SBML_DOT>SBML_DOT__peg_._1107

220. 12-methyl-tridecanoyl-ACP:malonyl-[acyl-carrier-protein] C-acyltransferase (decarboxylating) (rxn05429_c), EC 2.3.1.0
   Malonyl-acyl-carrierprotein- + 12-methyl-tridecanoyl-ACP => CO2 + ACP + 14-methyl-3-oxo-pentadecanoyl-ACP  (cytosol)
   Genes: 1599__SBML_DOT>SBML_DOT__peg_._1113 and 1599__SBML_DOT>SBML_DOT__peg_._1117

221. [Protein]-L-serine epimerase (rxn06870_c), EC 5.1.1.16
   Protein serine <=> [Protein]-D-serine  (cytosol)
   Genes: 1599__SBML_DOT>SBML_DOT__peg_._1533

222. ADP:D-ribose-5-phosphate adenylyltransferase (rxn00773_c), EC 2.7.7.35
   ADP + ribose-5-phosphate <=> Phosphate + ADPribose  (cytosol)
   Genes: 1599__SBML_DOT>SBML_DOT__peg_._293 or 1599__SBML_DOT>SBML_DOT__peg_._366

223. CMP-N-acetylneuraminate:alpha-N-acetylneuraminyl-2,3-beta-D-galactoside alpha-2,8-N-acetylneuraminyltransferase (rxn06728_c), EC 2.4.99.8
   CMP-N-acetylneuraminate + alpha-N-Acetylneuraminyl-2,3-beta-D-galactosyl-R <=> CMP + H+ + alpha-N-Acetylneuraminyl-2,8-alpha-N-acetylneuraminyl-2,3-beta-D- galactosyl-R  (cytosol)
   Genes: 1599__SBML_DOT>SBML_DOT__peg_._1273

224. S-Methyl-3-phospho-1-thio-D-glycerate phosphohydrolase (rxn03002_c), EC 3.1.3.14
   H2O + S-Methyl-3-phospho-1-thio-D-glycerate <=> Phosphate + H+ + S-Methyl-1-thio-D-glycerate  (cytosol)
   Genes: 1599__SBML_DOT>SBML_DOT__peg_._1951

225. isohexadecanoyl-lipoteichoic acid synthesis (n=24), linked, glucose substituted (rxn10306_c), EC 2.4.1.52
   24 UDP-glucose + Isohexadecanoyllipoteichoic acid (n=24), linked, unsubstituted <=> 24 UDP + Isohexadecanoyllipoteichoic acid (n=24), linked, glucose substituted  (cytosol)
   Genes: 1599__SBML_DOT>SBML_DOT__peg_._294

226. Lysolecithin 2,3-acylmutase (rxn02391_c), EC 5.4.1.1
   3-Lysolecithin <=> 2-Lysolecithin  (cytosol)
   Genes: 1599__SBML_DOT>SBML_DOT__peg_._1418 or 1599__SBML_DOT>SBML_DOT__peg_._587

227. isopentadecanoyl-phosphatidate cytidylyltransferase (rxn10223_c), EC 2.7.7.41
   CTP + 1,2-diisopentadecanoyl-sn-glycerol 3-phosphate <=> PPi + H+ + CDP-1,2-diisopentadecanoylglycerol  (cytosol)
   Genes: 1599__SBML_DOT>SBML_DOT__peg_._683

228. Dihydrolipoamide:NAD+ oxidoreductase (rxn01241_c), EC 1.8.1.4
   NAD + Dihydrolipoamide <=> NADH + H+ + Lipoamide  (cytosol)
   Genes: 1599__SBML_DOT>SBML_DOT__peg_._858

229. 6-phospho-beta-D-glucosyl-(1->4)-D-glucose 6-phosphoglucohydrolase (rxn00608_c), EC 3.2.1.86
   H2O + cellobiose 6-phoshate => D-Glucose + D-glucose-6-phosphate  (cytosol)
   Genes: (1599__SBML_DOT>SBML_DOT__peg_._339 or 1599__SBML_DOT>SBML_DOT__peg_._700) or (1599__SBML_DOT>SBML_DOT__peg_._339 or 1599__SBML_DOT>SBML_DOT__peg_._700)

230. 8-methyl-trans-non-2-enoyl-ACP:NAD+ oxidoreductase (A-specific) (rxn05447_c), EC 1.3.1.0
   NADH + H+ + 8-methyl-trans-non-2-enoyl-ACP => NAD + 8-methyl-nonanoyl-ACP  (cytosol)
   Genes: 1599__SBML_DOT>SBML_DOT__peg_._1107

231. 8-methyl-nonanoyl-ACP:malonyl-[acyl-carrier-protein] C-acyltransferase (decarboxylating) (rxn05421_c), EC 2.3.1.0
   Malonyl-acyl-carrierprotein- + 8-methyl-nonanoyl-ACP => CO2 + ACP + 10-methyl-3-oxo-undecanoyl-ACP  (cytosol)
   Genes: 1599__SBML_DOT>SBML_DOT__peg_._1113 and 1599__SBML_DOT>SBML_DOT__peg_._1117

232. Undecaprenyl-diphospho-N-acetylmuramoyl-(N-acetylglucosamine)- (rxn03409_c), EC 6.3.1.2
   ATP + NH3 + Undecaprenyl-diphospho-N-acetylmuramoyl--N-acetylglucosamine-L-ala-D-glu-meso-2-6-diaminopimeloyl-D-ala-D-ala => ADP + Phosphate + H+ + Undecaprenyl-diphospho-N-acetylmuramoyl-(N-acetylglucosamine)-L-alanyl-D-glutaminyl-meso-2,6-diaminopimeloyl-D-alanyl-D-alanine  (cytosol)
   Genes: 1599__SBML_DOT>SBML_DOT__peg_._623

233. adenylate kinase (Inorganic triphosphate) (rxn10052_c)
   AMP + Triphosphate <=> ADP + PPi  (cytosol)
   Genes: 1599__SBML_DOT>SBML_DOT__peg_._123

234. rxn04133 (rxn04133_c)
   H2O + 5-Hydroxyisourate => CO2 + H+ + Allantoin  (cytosol)

235. hydrogen peroxide reductase (thioredoxin) (rxn09296_c), EC 1.11.1.-
   H2O2 + trdrd => 2 H2O + trdox  (cytosol)
   Genes: Thioredoxin or Thioredoxin

236. trans-Octodec-2-enoyl-ACP:NAD+ oxidoreductase (A-specific) (rxn05464_c), EC 1.3.1.0
   NADH + H+ + trans-Octodec-2-enoyl-ACP => NAD + Octodecanoyl-ACP  (cytosol)
   Genes: 1599__SBML_DOT>SBML_DOT__peg_._1107

237. CDP-diacylglycerol synthetase (n-C14:0) (rxn08307_c), EC 2.7.7.41
   CTP + 1,2-ditetradecanoyl-sn-glycerol 3-phosphate <=> PPi + H+ + CDP-1,2-ditetradecanoylglycerol  (cytosol)
   Genes: 1599__SBML_DOT>SBML_DOT__peg_._683

238. 2-dehydropantoate formaldehyde-lyase (3-methyl-2-oxobutanoate-forming) (rxn00905_c), EC 2.1.2.11, 4.1.2.12
   2-Dehydropantoate <=> Formaldehyde + 3-Methyl-2-oxobutanoate  (cytosol)
   Genes: 1599__SBML_DOT>SBML_DOT__peg_._1289

239. trans-hexaprenyltranstransferase (rxn03891_c), EC 2.5.1.-, 2.5.1.30
   Isopentenyldiphosphate + all-trans-Hexaprenyl diphosphate => PPi + H+ + all-trans-Heptaprenyl diphosphate  (cytosol)

240. rxn12008 (rxn12008_c), EC 2.5.1.-
   Isopentenyldiphosphate + all-trans-Heptaprenyl diphosphate => PPi + H+ + Farnesylfarnesylgeraniol  (cytosol)

241. 2-octaprenylphenol hydroxylase (rxn12225_c)
   O2 + 2 2-Octaprenylphenol => 2 2-Octaprenyl-6-hydroxyphenol  (cytosol)

242. Lysophospholipase L1 (2-acylglycerophosphoglycerol, n-C18:0) (periplasm) (rxn08815_c), EC 3.1.1.5
   H+ + ocdca + Glycerophosphoglycerol => H2O + 1-Acyl-sn-glycero-3-phosphoglycerol octadecanoyl  (cytosol)

243. Phospholipase A2 (phosphatidylglycerol, n-C18:0) (periplasm) (rxn09163_c), EC 3.1.1.4
   H+ + ocdca + 1-Acyl-sn-glycero-3-phosphoglycerol octadecanoyl => H2O + Phosphatidylglycerol dioctadecanoyl  (cytosol)

244. stearoyl-cardiolipin synthase (rxn10336_c)
   2 Phosphatidylglycerol dioctadecanoyl => Glycerol + Stearoylcardiolipin (B. subtilis)  (cytosol)

245. (S)-2-methylbutanoyl-CoA:oxygen 2,3-oxidoreductase (rxn02268_c), EC 1.3.99.2
   2 H2O + 2 Tiglyl-CoA => O2 + 2 2-Methylbutyryl-CoA  (cytosol)

246. 2-octaprenyl-6-methoxyphenol hydroxylase (rxn12224_c)
   O2 + 2-Octaprenyl-6-methoxyphenol => H2O + 2-Octaprenyl-6-methoxy-1,4-benzoquinone  (cytosol)

247. Adenosine 3',5'-bisphosphate 3'-phosphohydrolase (rxn00137_c), EC 3.1.3.7
   H2O + Adenosine 3-5-bisphosphate => Phosphate + AMP  (cytosol)

248. Lysophospholipase L2 (2-acylglycerophosphoethanolamine, n-C18:0) (rxn08843_c), EC 3.1.1.5
   H+ + Glycerophosphoethanolamine + ocdca => H2O + 2-Acyl-sn-glycero-3-phosphoethanolamine (n-C18:0)  (cytosol)

249. Phospholipase A1 (phosphatidylethanolamine, n-C18:0) (periplasm) (rxn09135_c), EC 3.1.1.32
   H+ + ocdca + 2-Acyl-sn-glycero-3-phosphoethanolamine (n-C18:0) => H2O + phosphatidylethanolamine dioctadecanoyl  (cytosol)

250. TECA4S (rxn10197_c)
   H2O + 30 UDP-glucose + 30 UDP-N-acetyl-D-galactosamine => 30 UDP + 30 H+ + 30 UMP + tcam  (cytosol)

251. CDP-glycerol:poly(glycerophosphate) glycerophosphotransferase (rxn10192_c), EC 2.7.8.12
   45 CDPglycerol + N-Acetyl-beta-D-mannosaminyl-1,4-N-acetyl-D- glucosaminyldiphosphoundecaprenol => 45 CMP + 45 H+ + Prenol-45n teichoic acid  (cytosol)

252. Poly(glycerol-phosphate) alpha-glucosyltransferase (rxn10193_c), EC 2.4.1.52
   45 UDP-glucose + Prenol-45n teichoic acid <=> 45 UDP + Prenol-45n teichoic acid-glucose substituted  (cytosol)
   Genes: 1599__SBML_DOT>SBML_DOT__peg_._294

253. D-alanine-poly(phosphoribitol) ligase (rxn10191_c), EC 6.1.1.13
   45 ATP + 45 D-Alanine + Prenol-45n teichoic acid => 45 PPi + 45 AMP + 90 H+ + Prenol-45n teichoic acid-alanine substituted  (cytosol)
   Genes: 1599__SBML_DOT>SBML_DOT__peg_._1542 and 1599__SBML_DOT>SBML_DOT__peg_._1544 and 1599__SBML_DOT>SBML_DOT__peg_._1545

254. biotin-carboxyl-carrier-protein:carbon-dioxide ligase (ADP-forming) (rxn06672_c), EC 6.3.4.14
   ATP + H2CO3 + Holo-[carboxylase] <=> ADP + Phosphate + H+ + Carboxybiotin-carboxyl-carrier protein  (cytosol)
   Genes: 1599__SBML_DOT>SBML_DOT__peg_._1110 and 1599__SBML_DOT>SBML_DOT__peg_._1112

255. Acetyl-CoA:carbon-dioxide ligase (ADP-forming) (rxn06673_c), EC 6.4.1.2
   Acetyl-CoA + Carboxybiotin-carboxyl-carrier protein => Malonyl-CoA + Holo-[carboxylase]  (cytosol)
   Genes: 1599__SBML_DOT>SBML_DOT__peg_._1108 and 1599__SBML_DOT>SBML_DOT__peg_._1109

256. NADH dehydrogenase (menaquinone-8 & 0 protons) (rxn08971_c), EC 1.6.5.3
   NADH + H+ + Menaquinone 8 => NAD + Menaquinol 8  (cytosol)
   Genes: 1599__SBML_DOT>SBML_DOT__peg_._1631 or 1599__SBML_DOT>SBML_DOT__peg_._1738

257. L-Lactate dehydrogenase (menaquinone) (rxn08793_c), EC 1.1.2.3
   L-Lactate + Menaquinone 8 => Pyruvate + Menaquinol 8  (cytosol)
   Genes: 1599__SBML_DOT>SBML_DOT__peg_._1495 or 1599__SBML_DOT>SBML_DOT__peg_._262

258. S-adenosylmethione:2-demthylmenaquinone methyltransferase (menaquinone 7) (rxn13661_c)
   S-Adenosyl-homocysteine + H+ + Menaquinone 7 => S-Adenosyl-L-methionine + 2dmmq7  (cytosol)

259. S-adenosylmethione:2-demethylmenaquinone methyltransferase (rxn10094_c)
   S-Adenosyl-L-methionine + 2-Demethylmenaquinone 8 => S-Adenosyl-homocysteine + H+ + Menaquinone 8  (cytosol)

260. 1,4-dihydroxy-2-naphthoate octaprenyltransferase (rxn05267_c)
   NADH + CO2 + PPi + H+ + 2dmmq7 => NAD + 1-4-Dihydroxy-2-naphthoate + all-trans-Heptaprenyl diphosphate  (cytosol)